Inositol phosphate metabolism in Streptococcus agalactiae GB00986
Subsystem of AGORA2 Streptococcus agalactiae GB00986, a genome-scale metabolic model of Streptococcus agalactiae GB00986, version 2.01. It holds 6 reactions and 5 genes.

1. ATP:1D-Myo-Inositol-1, 3, 4, 6-Tetrakisphosphate 5-Phosphotransferase, EC 2.7.1.140
   ATP + myo-inositol 1,3,4,6-tetrakisphosphate(8-) → ADP + H+ + myo-inositol 1,3,4,5,6-pentakisphosphate(10-)  (cytosol)
   Genes: SAG0376_RS116090 or WP_000604238.1

2. myo-Inositol-hexakisphosphate 6-phosphohydrolase
   H2O + myo-inositol hexakisphosphate(12-) ⇌ myo-inositol 1,3,4,5,6-pentakisphosphate(10-) + phosphate  (cytosol)
   Genes: SAG0376_RS118010

3. Myo-Inositol 1-Phosphatase, EC 3.1.3.25
   H2O + 1D-myo-inositol 1-phosphate(2-) → myo-inositol + phosphate  (cytosol)
   Genes: SAG0376_RS116210

4. Myo-Inositol 3-Phosphatase, EC 3.1.3.25
   H2O + 1D-myo-inositol 3-phosphate(2-) → myo-inositol + phosphate  (cytosol)
   Genes: SAG0376_RS116210

5. Myo-Inositol 4-Phosphatase, EC 3.1.3.25
   H2O + 1D-myo-inositol 4-phosphate(2-) → myo-inositol + phosphate  (cytosol)
   Genes: SAG0376_RS116210

6. ATP:1-phosphatidyl-1D-myo-inositol-4-phosphate 5-phosphotransferase
   ATP + 1-phosphatidyl-1D-myo-inositol 4-phosphate(3-) ⇌ ADP + H+ + phosphatidylinositol 4,5-bisphosphate  (cytosol)
   Genes: WP_001127191.1